A KEGG organism pathway
Organism: Roseovarius phycicola (Prokaryotes > Bacteria > Alphaproteobacteria > Roseovarius)
Projected from a reference pathway through KEGG orthologs, so not all of it need apply to this organism.
Only part of this genome's gene assignments is listed here. (part 5 of 7)

[Further reactions]
* 5'-Methylthioadenosine <=> S-Methyl-5-thio-D-ribose 1-phosphate. 5'-Methylthioadenosine + Orthophosphate <=> Adenine + S-Methyl-5-thio-D-ribose 1-phosphate (R01402, EC 2.4.2.28). Catalysed by 5'-methylthioadenosine phosphorylase: RZ517_16840; purine-nucleoside/S-methyl-5'-thioadenosine phosphorylase / adenosine deaminase: pgeF.
* 4-Methylthio-2-oxobutanoic acid <=> L-Methionine. 4-Methylthio-2-oxobutanoic acid + L-Glutamate <=> L-Methionine + 2-Oxoglutarate (R07396, EC 2.6.1.57). Catalysed by aromatic-amino-acid transaminase: RZ517_01625.
* Phosphoenolpyruvate <=> Pyruvate. ATP + Pyruvate <=> ADP + Phosphoenolpyruvate (R00200, EC 2.7.1.40). Catalysed by pyruvate kinase: pyk (RZ517_03105).
* 5-Oxopentanoate <=> Glutarate. 5-Oxopentanoate + NAD+ + H2O <=> Glutarate + NADH + H+ (R02401, EC 1.2.1.20). Catalysed by succinate-semialdehyde dehydrogenase / glutarate-semialdehyde dehydrogenase: RZ517_00020.
* Glutaryl-CoA <=> Crotonoyl-CoA. Glutaryl-CoA + Electron-transferring flavoprotein <=> Crotonoyl-CoA + Reduced electron-transferring flavoprotein + CO2 (R02488, EC 1.3.8.6). Catalysed by glutaryl-CoA dehydrogenase: RZ517_10295.
* 2-Phosphoglycolate <=> Glycolate. 2-Phosphoglycolate + H2O <=> Glycolate + Orthophosphate (R01334, EC 3.1.3.18). Catalysed by phosphoglycolate phosphatase: RZ517_02040, gph (RZ517_04150), RZ517_06295, RZ517_12255.
* Glycolate + Oxygen <=> Glyoxylate + Hydrogen peroxide (R00475, EC 1.1.3.15). Catalysed by glycolate dehydrogenase FAD-linked subunit: RZ517_17890; glycolate dehydrogenase FAD-binding subunit: RZ517_17895; glycolate dehydrogenase iron-sulfur subunit: glcF (RZ517_17900).
* Glyoxylate + L-Glutamate <=> 2-Oxoglutarate + Glycine. Glycine + 2-Oxoglutarate <=> Glyoxylate + L-Glutamate (R00372, EC 2.6.1.44). Catalysed by alanine-glyoxylate transaminase / (R)-3-amino-2-methylpropionate-pyruvate transaminase: RZ517_02310; alanine-glyoxylate transaminase / serine-glyoxylate transaminase / serine-pyruvate transaminase: RZ517_06095, RZ517_09185.
* Glyoxylate <=> Glycine. L-Alanine + Glyoxylate <=> Pyruvate + Glycine (R00369, EC 2.6.1.44). Catalysed by alanine-glyoxylate transaminase / (R)-3-amino-2-methylpropionate-pyruvate transaminase: RZ517_02310; alanine-glyoxylate transaminase / serine-glyoxylate transaminase / serine-pyruvate transaminase: RZ517_06095, RZ517_09185.
* Hydroxypyruvate <=> D-Glycerate. D-Glycerate + NADP+ <=> Hydroxypyruvate + NADPH + H+ (R01392, EC 1.1.1.79, 1.1.1.81). Catalysed by glyoxylate/hydroxypyruvate reductase: RZ517_04255.
* 4-Amino-5-hydroxymethyl-2-methylpyrimidine diphosphate + 2-(2-Carboxy-4-methylthiazol-5-yl)ethyl phosphate <=> Thiamin monophosphate. 4-Amino-5-hydroxymethyl-2-methylpyrimidine diphosphate + 2-(2-Carboxy-4-methylthiazol-5-yl)ethyl phosphate <=> Thiamin monophosphate + Diphosphate + CO2 (R10712, EC 2.5.1.3). Catalysed by thiamine-phosphate pyrophosphorylase: RZ517_09785.
* Demethylmenaquinol <=> Menaquinol. Demethylmenaquinol + S-Adenosyl-L-methionine <=> Menaquinol + S-Adenosyl-L-homocysteine (R09736, EC 2.1.1.163). Catalysed by demethylmenaquinone methyltransferase / 2-methoxy-6-polyprenyl-1,4-benzoquinol methylase: ubiE.
* trans-Cinnamate <=> cis-3-(3-Carboxyethenyl)-3,5-cyclohexadiene-1,2-diol. trans-Cinnamate + Oxygen + NADH + H+ <=> cis-3-(3-Carboxyethenyl)-3,5-cyclohexadiene-1,2-diol + NAD+ (R06783, EC 1.14.12.19). Catalysed by 3-phenylpropionate/trans-cinnamate dioxygenase ferredoxin reductase component: RZ517_03505.
* trans-3-Hydroxycinnamate <=> trans-2,3-Dihydroxycinnamate. trans-3-Hydroxycinnamate + Oxygen + NADH + H+ <=> trans-2,3-Dihydroxycinnamate + H2O + NAD+ (R06787, EC 1.14.13.127). Catalysed by 3-(3-hydroxy-phenyl)propionate hydroxylase: RZ517_02750.
* 2-(1,2-Epoxy-1,2-dihydrophenyl)acetyl-CoA <=> 2-Oxepin-2(3H)-ylideneacetyl-CoA (R09837, EC 5.3.3.18). Catalysed by 2-(1,2-epoxy-1,2-dihydrophenyl)acetyl-CoA isomerase: RZ517_11305.
* 3-Oxo-5,6-dehydrosuberyl-CoA <=> 5-Carboxy-2-pentenoyl-CoA. 3-Oxo-5,6-dehydrosuberyl-CoA + CoA <=> 5-Carboxy-2-pentenoyl-CoA + Acetyl-CoA (R09839, EC 2.3.1.223). Catalysed by 2-(1,2-epoxy-1,2-dihydrophenyl)acetyl-CoA isomerase: RZ517_11305.
* 5-Carboxy-2-pentenoyl-CoA <=> (3S)-3-Hydroxyadipyl-CoA. 5-Carboxy-2-pentenoyl-CoA + H2O <=> (3S)-3-Hydroxyadipyl-CoA (R06942, EC 4.2.1.17). Catalysed by 3-hydroxyacyl-CoA dehydrogenase / enoyl-CoA hydratase / 3-hydroxybutyryl-CoA epimerase: RZ517_14330.
* (3S)-3-Hydroxyadipyl-CoA <=> 3-Oxoadipyl-CoA. (3S)-3-Hydroxyadipyl-CoA + NAD+ <=> 3-Oxoadipyl-CoA + NADH + H+ (R06941, EC 1.1.1.157, 1.1.1.35). Catalysed by 3-hydroxybutyryl-CoA dehydrogenase: RZ517_16030; 3-hydroxyacyl-CoA dehydrogenase / enoyl-CoA hydratase / 3-hydroxybutyryl-CoA epimerase: RZ517_14330.
* 3-Oxoadipyl-CoA <=> Succinyl-CoA. Succinyl-CoA + Acetyl-CoA <=> CoA + 3-Oxoadipyl-CoA (R00829, EC 2.3.1.16). Catalysed by acetyl-CoA acyltransferase: RZ517_11270.
* Coproporphyrin III <=> Fe-coproporphyrin III. Fe-coproporphyrin III + 2 H+ <=> Coproporphyrin III + Fe2+ (R11329, EC 4.99.1.9). Catalysed by protoporphyrin/coproporphyrin ferrochelatase: hemH.
* Nicotinate D-ribonucleotide <=> Deamino-NAD+. ATP + Nicotinate D-ribonucleotide <=> Diphosphate + Deamino-NAD+ (R03005, EC 2.7.7.18). Catalysed by nicotinate-nucleotide adenylyltransferase: RZ517_15065.
* Deamino-NAD+ <=> NAD+. ATP + Deamino-NAD+ + Ammonia <=> AMP + Diphosphate + NAD+ (R00189, EC 6.3.1.5). Catalysed by NAD+ synthase: RZ517_15175.
* Glycine <=> Iminoglycine. Glycine + Oxygen <=> Iminoglycine + Hydrogen peroxide (R07463, EC 1.4.3.19). Catalysed by glycine oxidase: RZ517_17190.
* (Z)-But-2-ene-1,2,3-tricarboxylate <=> (2S,3R)-3-Hydroxybutane-1,2,3-tricarboxylate. (2S,3R)-3-Hydroxybutane-1,2,3-tricarboxylate <=> (Z)-But-2-ene-1,2,3-tricarboxylate + H2O (R04425, EC 4.2.1.99). Catalysed by aconitate hydratase A / 2-methylisocitrate dehydratase: acnA.
* Oxaloacetate <=> L-Aspartate. L-Aspartate + 2-Oxoglutarate <=> Oxaloacetate + L-Glutamate (R00355, EC 2.6.1.1). Catalysed by aspartate aminotransferase: RZ517_12870.
* Glycine <=> 5-Aminolevulinate. Succinyl-CoA + Glycine <=> 5-Aminolevulinate + CoA + CO2 (R00830, EC 2.3.1.37). Catalysed by 5-aminolevulinate synthase: hemA (RZ517_09310), hemA (RZ517_11585), hemA (RZ517_13615).
* Sirohydrochlorin <=> Siroheme. Siroheme + 2 H+ <=> Fe2+ + Sirohydrochlorin (R02864, EC 4.99.1.4). Catalysed by uroporphyrin-III C-methyltransferase / precorrin-2 dehydrogenase / sirohydrochlorin ferrochelatase: cysG.
* Anthraniloyl-CoA <=> 2-Methylquinolin-4-ol. Anthraniloyl-CoA + 2 Malonyl-CoA <=> 2-Methylquinolin-4-ol + 3 CO2 + 3 CoA (R12049, EC 2.3.1.-). Catalysed by acyl carrier protein: RZ517_04775, RZ517_10155.
* Indoleglycerol phosphate <=> Indole. Indoleglycerol phosphate <=> Indole + D-Glyceraldehyde 3-phosphate (R02340, EC 4.2.1.20). Catalysed by tryptophan synthase alpha chain: trpA; tryptophan synthase beta chain: trpB.
* D-4'-Phosphopantothenate <=> (R)-4'-Phosphopantothenoyl-L-cysteine. CTP + D-4'-Phosphopantothenate + L-Cysteine <=> CMP + Diphosphate + (R)-4'-Phosphopantothenoyl-L-cysteine (R04231, EC 6.3.2.5). Catalysed by phosphopantothenoylcysteine decarboxylase / phosphopantothenate---cysteine ligase: coaBC (RZ517_17045).
* (R)-4'-Phosphopantothenoyl-L-cysteine <=> Pantetheine 4'-phosphate. (R)-4'-Phosphopantothenoyl-L-cysteine <=> Pantetheine 4'-phosphate + CO2 (R03269, EC 4.1.1.36). Catalysed by phosphopantothenoylcysteine decarboxylase / phosphopantothenate---cysteine ligase: coaBC.
* Acetyl phosphate <=> Acetyl-CoA. Acetyl-CoA + Orthophosphate <=> CoA + Acetyl phosphate (R00230, EC 2.3.1.8). Catalysed by phosphate acetyltransferase: pta (RZ517_00065).
* Acetate <=> Acetyl-CoA. ATP + Acetate + CoA <=> AMP + Diphosphate + Acetyl-CoA (R00235, EC 6.2.1.1). Catalysed by acetyl-CoA synthetase: acs (RZ517_07630), RZ517_12235.
* 5,10-Methylenetetrahydrofolate <=> 5-Methyltetrahydrofolate. 5-Methyltetrahydrofolate + NAD+ <=> 5,10-Methylenetetrahydrofolate + NADH + H+ (R07168, EC 1.5.1.54). Catalysed by methylenetetrahydrofolate reductase (NADH): RZ517_08045, RZ517_09655, metF (RZ517_15035).
* Thiamine <=> Thiamin diphosphate. ATP + Thiamine <=> AMP + Thiamin diphosphate (R00619, EC 2.7.6.2). Catalysed by thiamine pyrophosphokinase: RZ517_01510.
* 2-trans,6-trans-Farnesal <=> Farnesoic acid. 2-trans,6-trans-Farnesal + NAD+ + H2O <=> Farnesoic acid + NADH + H+ (R08146, EC 1.2.1.3). Catalysed by aldehyde dehydrogenase (NAD+): RZ517_03675.
* Maleic acid <=> Fumarate (R01087, EC 5.2.1.1). Catalysed by maleate isomerase: RZ517_01385, RZ517_04335, RZ517_05420, RZ517_10995.
* L-Threonine <=> 2-Oxobutanoate. L-Threonine <=> 2-Oxobutanoate + Ammonia (R00996, EC 4.3.1.19). Catalysed by threonine dehydratase: RZ517_13245, RZ517_16880.
* 7,8-Dihydroneopterin 3'-triphosphate <=> 6-Pyruvoyltetrahydropterin. 7,8-Dihydroneopterin 3'-triphosphate <=> 6-Pyruvoyltetrahydropterin + Triphosphate (R04286, EC 4.2.3.12). Catalysed by 6-pyruvoyltetrahydropterin/6-carboxytetrahydropterin synthase: queD.
* (2R)-3-Sulfolactate <=> 3-Sulfopyruvate. (2R)-3-Sulfolactate + NAD+ <=> 3-Sulfopyruvate + NADH + H+ (R07136, EC 1.1.1.37). Catalysed by malate dehydrogenase: mdh.
* 3-Sulfopyruvate <=> Sulfoacetaldehyde. 3-Sulfopyruvate <=> Sulfoacetaldehyde + CO2 (R05774, EC 4.1.1.79). Catalysed by sulfopyruvate decarboxylase subunit alpha: comD (RZ517_05470); sulfopyruvate decarboxylase subunit beta: comE (RZ517_05465).
* 3-Oxopropanoate <=> Acetyl-CoA. 3-Oxopropanoate + CoA + NAD+ <=> Acetyl-CoA + CO2 + NADH + H+ (R00705, EC 1.2.1.18, 1.2.1.27). Catalysed by malonate-semialdehyde dehydrogenase (acetylating) / methylmalonate-semialdehyde dehydrogenase: RZ517_09100.
* 3-Oxopropanoate <=> Acetyl-CoA. 3-Oxopropanoate + CoA + NADP+ <=> Acetyl-CoA + CO2 + NADPH + H+ (R00706, EC 1.2.1.18). Catalysed by malonate-semialdehyde dehydrogenase (acetylating) / methylmalonate-semialdehyde dehydrogenase: RZ517_09100.
* O-Phospho-L-homoserine <=> L-Threonine. O-Phospho-L-homoserine + H2O <=> L-Threonine + Orthophosphate (R01466, EC 4.2.3.1). Catalysed by threonine synthase: thrC (RZ517_14450).
* Pantothenate <=> D-4'-Phosphopantothenate. ATP + Pantothenate <=> ADP + D-4'-Phosphopantothenate (R03018, EC 2.7.1.33). Catalysed by type III pantothenate kinase: RZ517_12040.
* Dephospho-CoA <=> CoA. ATP + Dephospho-CoA <=> ADP + CoA (R00130, EC 2.7.1.24). Catalysed by dephospho-CoA kinase: coaE (RZ517_00880).
* Reduced FMN <=> FMN. Reduced FMN + NAD+ <=> FMN + NADH + H+ (R05705, EC 1.5.1.39). Catalysed by FMN reductase [NAD(P)H]: RZ517_05115.
* 5-Carboxymethyl-2-hydroxymuconate <=> 5-Carboxy-2-oxohept-3-enedioate (R04379, EC 5.3.3.10). Catalysed by 5-carboxymethyl-2-hydroxymuconate isomerase: RZ517_03095.
* Trimethylamine <=> 2-(Methylthio)ethanesulfonate. Trimethylamine + Coenzyme M <=> 2-(Methylthio)ethanesulfonate + Dimethylamine (R09124, EC 2.1.1.250). Catalysed by trimethylamine---corrinoid protein Co-methyltransferase: RZ517_00450, RZ517_02225, RZ517_04090, RZ517_06305, RZ517_10115, RZ517_11950, RZ517_13115.
* Acetoacetate <=> (R)-3-Hydroxybutanoate. (R)-3-Hydroxybutanoate + NAD+ <=> Acetoacetate + NADH + H+ (R01361, EC 1.1.1.30). Catalysed by 3-hydroxybutyrate dehydrogenase: RZ517_10345.
* 3-Aminopropanal <=> beta-Alanine. 3-Aminopropanal + NAD+ + H2O <=> beta-Alanine + NADH + H+ (R00904, EC 1.2.1.3). Catalysed by aldehyde dehydrogenase (NAD+): RZ517_03675.
* S,S-Dimethyl-beta-propiothetin <=> Dimethyl sulfide + Acrylic acid (R02574, EC 4.4.1.3). Catalysed by dimethylpropiothetin dethiomethylase: RZ517_08195, RZ517_08220, RZ517_08225; dimethylpropiothetin dethiomethylase: dddP (RZ517_16460).
* gamma-Carotene <=> 1'-Hydroxy-gamma-carotene. gamma-Carotene + H2O <=> 1'-Hydroxy-gamma-carotene (R07516, EC 4.2.1.131). Catalysed by carotenoid 1,2-hydratase: RZ517_13710.
* 1'-Hydroxy-1',2'-dihydro-beta,psi-caroten-4'-one <=> Thiothece-474. 1'-Hydroxy-1',2'-dihydro-beta,psi-caroten-4'-one + S-Adenosyl-L-methionine <=> Thiothece-474 + S-Adenosyl-L-homocysteine (R12753, EC 2.1.1.210). Catalysed by demethylspheroidene O-methyltransferase: RZ517_13695.
* 1D-myo-Inositol 3-phosphate <=> myo-Inositol. 1D-myo-Inositol 3-phosphate + H2O <=> myo-Inositol + Orthophosphate (R01187, EC 3.1.3.25). Catalysed by myo-inositol-1(or 4)-monophosphatase: RZ517_06140, RZ517_07000, RZ517_15745.
* Agmatine <=> Putrescine. Agmatine + H2O <=> Putrescine + Urea (R01157, EC 3.5.3.11). Catalysed by agmatinase: speB (RZ517_04025), RZ517_10940, speB (RZ517_11520).
* gamma-Glutamyl-gamma-aminobutyraldehyde <=> 4-(L-gamma-Glutamylamino)butanoate. gamma-Glutamyl-gamma-aminobutyraldehyde + NAD+ + H2O <=> 4-(L-gamma-Glutamylamino)butanoate + NADH + H+ (R07417, EC 1.2.1.99). Catalysed by 4-(gamma-glutamylamino)butanal dehydrogenase: RZ517_04080.
* gamma-Glutamyl-gamma-aminobutyraldehyde <=> 4-(L-gamma-Glutamylamino)butanoate. gamma-Glutamyl-gamma-aminobutyraldehyde + NADP+ + H2O <=> 4-(L-gamma-Glutamylamino)butanoate + NADPH + H+ (R07418, EC 1.2.1.99). Catalysed by 4-(gamma-glutamylamino)butanal dehydrogenase: RZ517_04080.
* L-Arginine <=> Guanidinoacetate. L-Arginine + Glycine <=> L-Ornithine + Guanidinoacetate (R00565, EC 2.1.4.1). Catalysed by glycine amidinotransferase: RZ517_10380.
* Sulfate <=> Adenylyl sulfate. ATP + Sulfate <=> Diphosphate + Adenylyl sulfate (R00529, EC 2.7.7.4). Catalysed by sulfate adenylyltransferase: RZ517_04830.
* 3'-Phosphoadenylyl sulfate <=> Sulfite. Thioredoxin + 3'-Phosphoadenylyl sulfate <=> Thioredoxin disulfide + Sulfite + Adenosine 3',5'-bisphosphate (R02021, EC 1.8.4.8). Catalysed by phosphoadenosine phosphosulfate reductase: RZ517_08880.
* Sulfite <=> Hydrogen sulfide. Hydrogen sulfide + 3 NADP+ + 3 H2O <=> Sulfite + 3 NADPH + 3 H+ (R00858, EC 1.8.1.2). Catalysed by sulfite reductase (NADPH) hemoprotein beta-component: RZ517_08885.
* UDP-alpha-D-galactose <=> UDP-glucose. UDP-glucose <=> UDP-alpha-D-galactose (R00291, EC 5.1.3.2). Catalysed by UDP-glucose 4-epimerase: galE (RZ517_00560).
* 2-Oxo-2,3-dihydrofuran-5-acetate <=> 3-Oxoadipate. 2-Oxo-2,3-dihydrofuran-5-acetate + H2O <=> 3-Oxoadipate (R02991, EC 3.1.1.24). Catalysed by 3-oxoadipate enol-lactonase: pcaD (RZ517_13265).
* 1-Acyl-sn-glycerol 3-phosphate <=> Phosphatidate. Phosphatidate + CoA <=> 1-Acyl-sn-glycerol 3-phosphate + Acyl-CoA (R02241, EC 2.3.1.51). Catalysed by 1-acyl-sn-glycerol-3-phosphate acyltransferase: RZ517_01910, RZ517_09095.
* 2,5-Dioxopentanoate <=> 2-Oxoglutarate. 2,5-Dioxopentanoate + NADP+ + H2O <=> 2-Oxoglutarate + NADPH + H+ (R00264, EC 1.2.1.3). Catalysed by aldehyde dehydrogenase (NAD+): RZ517_03675.
* (S)-1-Pyrroline-5-carboxylate <=> L-Proline. L-Proline + NAD+ <=> (S)-1-Pyrroline-5-carboxylate + NADH + H+ (R01248, EC 1.5.1.2). Catalysed by pyrroline-5-carboxylate reductase: proC, RZ517_06775.
* Ectoine <=> N(alpha)-Acetyl-L-2,4-diaminobutyrate. Ectoine + H2O <=> N(alpha)-Acetyl-L-2,4-diaminobutyrate (R09800, EC 3.5.4.44). Catalysed by ectoine hydrolase: RZ517_00385, RZ517_05410.
* 4-Amino-5-hydroxymethyl-2-methylpyrimidine diphosphate + 4-Methyl-5-(2-phosphooxyethyl)thiazole <=> Thiamin monophosphate. 4-Amino-5-hydroxymethyl-2-methylpyrimidine diphosphate + 4-Methyl-5-(2-phosphooxyethyl)thiazole <=> Diphosphate + Thiamin monophosphate (R03223, EC 2.5.1.3). Catalysed by thiamine-phosphate pyrophosphorylase: RZ517_09785.
* Succinate semialdehyde <=> Succinate. Succinate semialdehyde + NAD+ + H2O <=> Succinate + NADH + H+ (R00713, EC 1.2.1.16). Catalysed by succinate-semialdehyde dehydrogenase / glutarate-semialdehyde dehydrogenase: RZ517_00020.
* Succinate semialdehyde <=> Succinate. Succinate semialdehyde + NADP+ + H2O <=> Succinate + NADPH + H+ (R00714, EC 1.2.1.16, 1.2.1.79). Catalysed by succinate-semialdehyde dehydrogenase / glutarate-semialdehyde dehydrogenase: RZ517_00020.
* Phosphatidate <=> CDP-diacylglycerol. CTP + Phosphatidate <=> Diphosphate + CDP-diacylglycerol (R01799, EC 2.7.7.41). Catalysed by phosphatidate cytidylyltransferase: RZ517_04700, RZ517_09910.
* Siroheme <=> 12,18-Didecarboxysiroheme. Siroheme <=> 12,18-Didecarboxysiroheme + 2 CO2 (R12000, EC 4.1.1.111). Catalysed by siroheme decarboxylase: RZ517_09280, RZ517_09285, RZ517_09290, RZ517_13355.
* L-Ornithine <=> D-Ornithine (R00672, EC 5.1.1.12). Catalysed by ornithine racemase: RZ517_08725.
* L-Arogenate <=> L-Phenylalanine. L-Arogenate <=> L-Phenylalanine + H2O + CO2 (R00691, EC 4.2.1.51). Catalysed by prephenate dehydratase: RZ517_03860.
* Choline <=> Betaine aldehyde. Choline + Acceptor <=> Betaine aldehyde + Reduced acceptor (R01025, EC 1.1.99.1). Catalysed by choline dehydrogenase: RZ517_01555, betA (RZ517_07310), betA (RZ517_08125).
* D-Glucose 1-phosphate <=> D-Glucose 6-phosphate (R08639, EC 5.4.2.2). Catalysed by phosphomannomutase / phosphoglucomutase: RZ517_17010.
* Hexadecanoic acid <=> Palmitoyl-CoA. ATP + Hexadecanoic acid + CoA <=> AMP + Palmitoyl-CoA + Diphosphate (R01280, EC 6.2.1.3). Catalysed by long-chain-fatty-acid---CoA ligase: RZ517_12880, RZ517_17510.
* Ubiquinone + NADH + H+ => Ubiquinol + NAD+. Ubiquinone + NADH + H+ + 4 H+ <=> Ubiquinol + NAD+ + 4 H+ (R11945, EC 7.1.1.2). Catalysed by NADH-quinone oxidoreductase subunit A: RZ517_12185; NADH-quinone oxidoreductase subunit B: RZ517_12180; NADH-quinone oxidoreductase subunit C: RZ517_12170; NADH-quinone oxidoreductase subunit D: RZ517_12160; NADH-quinone oxidoreductase subunit E: nuoE (RZ517_12150); NADH-quinone oxidoreductase subunit F: nuoF (RZ517_12135); NADH-quinone oxidoreductase subunit G: nuoG (RZ517_12110); NADH-quinone oxidoreductase subunit H: nuoH (RZ517_12100); NADH-quinone oxidoreductase subunit I: nuoI (RZ517_12090); NADH-quinone oxidoreductase subunit J: RZ517_12080; NADH-quinone oxidoreductase subunit K: nuoK (RZ517_12065); NADH-quinone oxidoreductase subunit L: nuoL (RZ517_12060); NADH-quinone oxidoreductase subunit M: RZ517_12055; NADH-quinone oxidoreductase subunit N: nuoN (RZ517_12050).
* D-Ribose 5-phosphate <=> 5-Phospho-alpha-D-ribose 1-diphosphate. ATP + D-Ribose 5-phosphate <=> AMP + 5-Phospho-alpha-D-ribose 1-diphosphate (R01049, EC 2.7.6.1). Catalysed by ribose-phosphate pyrophosphokinase: RZ517_04450.
* 2-Oxoadipate <=> Glutaryl-CoA. 2-Oxoadipate + CoA + NAD+ <=> Glutaryl-CoA + CO2 + NADH + H+ (R01933, EC 1.2.1.-). Catalysed by dihydrolipoyl dehydrogenase: lpdA; 2-oxoglutarate dehydrogenase E2 component (dihydrolipoamide succinyltransferase): odhB.
* Malonyl-[acyl-carrier protein] + Hexadecanoyl-[acp] <=> 3-Oxostearoyl-[acp]. Hexadecanoyl-[acp] + Malonyl-[acyl-carrier protein] <=> 3-Oxostearoyl-[acp] + Acyl-carrier protein + CO2 (R07762, EC 2.3.1.179, 2.3.1.41). Catalysed by 3-oxoacyl-[acyl-carrier-protein] synthase I: fabB; 3-oxoacyl-[acyl-carrier-protein] synthase II: fabF.
* 3-Oxostearoyl-[acp] <=> (3R)-3-Hydroxyoctadecanoyl-[acyl-carrier protein]. 3-Oxostearoyl-[acp] + NADPH + H+ <=> (3R)-3-Hydroxyoctadecanoyl-[acyl-carrier protein] + NADP+ (R07763, EC 1.1.1.100). Catalysed by 3-oxoacyl-[acyl-carrier protein] reductase: RZ517_04195, fabG, RZ517_11985.
* (3R)-3-Hydroxyoctadecanoyl-[acyl-carrier protein] <=> (2E)-Octadecenoyl-[acp]. (3R)-3-Hydroxyoctadecanoyl-[acyl-carrier protein] <=> (2E)-Octadecenoyl-[acp] + H2O (R07764, EC 2.3.1.-, 4.2.1.-). Catalysed by 3-hydroxyacyl-[acyl-carrier-protein] dehydratase: fabZ.
* (2E)-Octadecenoyl-[acp] <=> Octadecanoyl-[acyl-carrier protein]. (2E)-Octadecenoyl-[acp] + NADH + H+ <=> Octadecanoyl-[acyl-carrier protein] + NAD+ (R07765, EC 1.3.1.9). Catalysed by enoyl-[acyl-carrier protein] reductase I: fabI, RZ517_13210.
* Retinol <=> Retinal. Retinol + NAD+ <=> Retinal + NADH + H+ (R02124, EC 1.1.1.1). Catalysed by S-(hydroxymethyl)glutathione dehydrogenase / alcohol dehydrogenase: RZ517_17245.
* CoA <=> Acyl-carrier protein. CoA + Apo-[acyl-carrier protein] <=> Adenosine 3',5'-bisphosphate + Acyl-carrier protein (R01625, EC 2.7.8.7). Catalysed by holo-[acyl-carrier protein] synthase: acpS (RZ517_16235).
* Acetyl-CoA <=> Malonyl-CoA. Malonyl-CoA <=> Acetyl-CoA + CO2 (R00233, EC 4.1.1.9). Catalysed by malonyl-CoA decarboxylase: RZ517_07905.
* Acetoacetyl-CoA <=> Acetoacetate. ATP + Acetoacetate + CoA <=> AMP + Diphosphate + Acetoacetyl-CoA (R01357, EC 6.2.1.16). Catalysed by acetoacetyl-CoA synthetase: RZ517_08015.
* Acetoacetyl-CoA <=> (S)-3-Hydroxybutanoyl-CoA. (S)-3-Hydroxybutanoyl-CoA + NADP+ <=> Acetoacetyl-CoA + NADPH + H+ (R01976, EC 1.1.1.157). Catalysed by 3-hydroxybutyryl-CoA dehydrogenase: RZ517_16030.
* (S)-3-Hydroxybutanoyl-CoA <=> (R)-3-Hydroxybutanoyl-CoA (R03276, EC 5.1.2.3). Catalysed by 3-hydroxyacyl-CoA dehydrogenase / enoyl-CoA hydratase / 3-hydroxybutyryl-CoA epimerase: RZ517_14330.
* (R)-3-Hydroxybutanoyl-CoA <=> Poly-beta-hydroxybutyrate. n (R)-3-Hydroxybutanoyl-CoA <=> Poly-beta-hydroxybutyrate + n CoA (R04254, EC 2.3.1.304). Catalysed by poly[(R)-3-hydroxyalkanoate] polymerase subunit PhaC: phaC (RZ517_12775).
* Poly-beta-hydroxybutyrate <=> (R)-3-((R)-3-Hydroxybutanoyloxy)butanoate. Poly-beta-hydroxybutyrate + H2O <=> Poly[(R)-3-hydroxybutanoate]x + (R)-3-((R)-3-Hydroxybutanoyloxy)butanoate (R05118, EC 3.1.1.75). Catalysed by poly(3-hydroxybutyrate) depolymerase: phaZ (RZ517_12780).
* 3-Oxopropanoate <=> beta-Alanine. beta-Alanine + 2-Oxoglutarate <=> 3-Oxopropanoate + L-Glutamate (R00908, EC 2.6.1.55). Catalysed by taurine---2-oxoglutarate transaminase: RZ517_08185.
* Propanoyl-CoA <=> Propanoyl phosphate. Propanoyl-CoA + Orthophosphate <=> Propanoyl phosphate + CoA (R00921, EC 2.3.1.8). Catalysed by phosphate acetyltransferase: pta.
* Methylmalonate <=> (R)-Methylmalonyl-CoA. Methylmalonate + CoA + ATP <=> (R)-Methylmalonyl-CoA + AMP + Diphosphate (R03383, EC 6.2.1.-). Catalysed by malonyl-CoA/methylmalonyl-CoA synthetase: RZ517_07910.
* Propanoyl-CoA <=> 2-Methylacetoacetyl-CoA. Propanoyl-CoA + Acetyl-CoA <=> CoA + 2-Methylacetoacetyl-CoA (R00927, EC 2.3.1.16). Catalysed by acetyl-CoA acyltransferase: RZ517_11270.
* Glyoxylate + L-Aspartate <=> Oxaloacetate + Glycine. Glycine + Oxaloacetate <=> Glyoxylate + L-Aspartate (R00373, EC 2.6.1.35). Catalysed by glycine---oxaloacetate transaminase: bhcA (RZ517_05575).
* L-Glutamate <=> L-Glutamine. L-Glutamine + H2O <=> L-Glutamate + Ammonia (R00256, EC 3.5.1.2, 6.3.5.5). Catalysed by carbamoyl-phosphate synthase large subunit: carB; carbamoyl-phosphate synthase small subunit: carA; phosphoribosylformylglycinamidine synthase subunit PurQ / glutaminase: purQ.
* L-Glutamate <=> D-Glutamate (R00260, EC 5.1.1.3). Catalysed by glutamate racemase: RZ517_11340.
* 2-Oxoglutarate <=> L-Glutamate. 2 L-Glutamate + NADP+ <=> L-Glutamine + 2-Oxoglutarate + NADPH + H+ (R00114, EC 1.4.1.13). Catalysed by glutamate synthase (NADPH) large chain: gltB; glutamate synthase (NADPH) small chain: RZ517_00490.
* L-Glutamate <=> (S)-1-Pyrroline-5-carboxylate. (S)-1-Pyrroline-5-carboxylate + NAD+ + 2 H2O <=> L-Glutamate + NADH + H+ (R00707, EC 1.2.1.88). Catalysed by RHH-type transcriptional regulator, proline utilization regulon repressor / proline dehydrogenase / delta 1-pyrroline-5-carboxylate dehydrogenase: putA.
* 2-Oxoglutarate <=> L-Glutamate. L-Glutamate + NAD+ + H2O <=> 2-Oxoglutarate + Ammonia + NADH + H+ (R00243, EC 1.4.1.3). Catalysed by glutamate dehydrogenase (NAD(P)+): RZ517_13970.
* Glyoxylate <=> Glycolate. Glycolate + NADP+ <=> Glyoxylate + NADPH + H+ (R00465, EC 1.1.1.79). Catalysed by glyoxylate/hydroxypyruvate reductase: RZ517_04255.
* (4R)-4-Hydroxy-2-oxoglutarate <=> L-erythro-4-Hydroxyglutamate. L-erythro-4-Hydroxyglutamate + 2-Oxoglutarate <=> (4R)-4-Hydroxy-2-oxoglutarate + L-Glutamate (R05052, EC 2.6.1.1). Catalysed by aspartate aminotransferase: RZ517_12870.
* L-erythro-4-Hydroxyglutamate <=> L-1-Pyrroline-3-hydroxy-5-carboxylate. L-1-Pyrroline-3-hydroxy-5-carboxylate + NAD+ + 2 H2O <=> L-erythro-4-Hydroxyglutamate + NADH + H+ (R04444, EC 1.2.1.88). Catalysed by RHH-type transcriptional regulator, proline utilization regulon repressor / proline dehydrogenase / delta 1-pyrroline-5-carboxylate dehydrogenase: putA.
* L-erythro-4-Hydroxyglutamate <=> L-1-Pyrroline-3-hydroxy-5-carboxylate. L-1-Pyrroline-3-hydroxy-5-carboxylate + NADP+ + 2 H2O <=> L-erythro-4-Hydroxyglutamate + NADPH + H+ (R04445, EC 1.2.1.88). Catalysed by RHH-type transcriptional regulator, proline utilization regulon repressor / proline dehydrogenase / delta 1-pyrroline-5-carboxylate dehydrogenase: putA.
* L-erythro-4-Hydroxyglutamate <=> L-4-Hydroxyglutamate semialdehyde. L-erythro-4-Hydroxyglutamate + NADH + H+ <=> L-4-Hydroxyglutamate semialdehyde + NAD+ + H2O (R05051, EC 1.2.1.88). Catalysed by RHH-type transcriptional regulator, proline utilization regulon repressor / proline dehydrogenase / delta 1-pyrroline-5-carboxylate dehydrogenase: putA.
* (4R)-4-Hydroxy-2-oxoglutarate <=> L-erythro-4-Hydroxyglutamate. D-Aspartate + (4R)-4-Hydroxy-2-oxoglutarate <=> Oxaloacetate + L-erythro-4-Hydroxyglutamate (R05053, EC 2.6.1.21). Catalysed by D-alanine transaminase: RZ517_03065.
* Glyoxylate <=> Glycolate. Glycolate + Acceptor <=> Glyoxylate + Reduced acceptor (R00476, EC 1.1.99.14). Catalysed by glycolate dehydrogenase FAD-linked subunit: RZ517_17890; glycolate dehydrogenase FAD-binding subunit: RZ517_17895; glycolate dehydrogenase iron-sulfur subunit: glcF.
* L-Serine + Glyoxylate <=> Glycine + Hydroxypyruvate. L-Serine + Pyruvate <=> Hydroxypyruvate + L-Alanine (R00585, EC 2.6.1.51). Catalysed by alanine-glyoxylate transaminase / serine-glyoxylate transaminase / serine-pyruvate transaminase: RZ517_06095, RZ517_09185.
* Glycine <=> L-2-Amino-3-oxobutanoic acid. Acetyl-CoA + Glycine <=> CoA + L-2-Amino-3-oxobutanoic acid (R00371, EC 2.3.1.29). Catalysed by glycine C-acetyltransferase: RZ517_00445.
* Glycine <=> L-Threonine. L-Threonine <=> Glycine + Acetaldehyde (R00751, EC 4.1.2.48). Catalysed by threonine aldolase: RZ517_04465.
* L-Threonine <=> L-2-Amino-3-oxobutanoic acid. L-Threonine + NAD+ <=> L-2-Amino-3-oxobutanoic acid + NADH + H+ (R01465, EC 1.1.1.103). Catalysed by threonine 3-dehydrogenase: tdh (RZ517_00435).
* Ammonia <=> Hydroxylamine. Ammonia + NAD+ + H2O <=> Hydroxylamine + NADH + H+ (R00143, EC 1.7.99.1). Catalysed by nitrite reductase (NO-forming) / hydroxylamine reductase: RZ517_09210.
* L-Aspartate <=> D-Aspartate (R00491, EC 5.1.1.13). Catalysed by aspartate racemase: RZ517_16285.
* Pyruvate <=> (S)-Lactate. (S)-Lactate + 2 Ferricytochrome c <=> Pyruvate + 2 Ferrocytochrome c + 2 H+ (R00196, EC 1.1.2.3). Catalysed by L-lactate dehydrogenase (cytochrome): RZ517_05280, RZ517_06925.
* Acetate <=> Acetyl adenylate. ATP + Acetate <=> Diphosphate + Acetyl adenylate (R00316, EC 6.2.1.1). Catalysed by acetyl-CoA synthetase: acs, RZ517_12235.
* Acetyl adenylate <=> Acetyl-CoA. Acetyl adenylate + CoA <=> AMP + Acetyl-CoA (R00236, EC 6.2.1.1). Catalysed by acetyl-CoA synthetase: acs, RZ517_12235.
* Acetaldehyde <=> Acetate. Acetaldehyde + NAD+ + H2O <=> Acetate + NADH + H+ (R00710, EC 1.2.1.3). Catalysed by aldehyde dehydrogenase (NAD+): RZ517_03675.
* Acetaldehyde <=> Phosphonoacetaldehyde. Phosphonoacetaldehyde + H2O <=> Acetaldehyde + Orthophosphate (R00747, EC 3.11.1.1). Catalysed by phosphonoacetaldehyde hydrolase: phnX (RZ517_06005).
* alpha-D-Ribose 1-methylphosphonate 5-triphosphate <=> alpha-D-Ribose 1-methylphosphonate 5-phosphate. alpha-D-Ribose 1-methylphosphonate 5-triphosphate + H2O <=> alpha-D-Ribose 1-methylphosphonate 5-phosphate + Diphosphate (R10186, EC 3.6.1.63). Catalysed by alpha-D-ribose 1-methylphosphonate 5-triphosphate diphosphatase: RZ517_04530.
* alpha-D-Ribose 1,2-cyclic phosphate 5-phosphate <=> D-Ribose 1,5-bisphosphate. alpha-D-Ribose 1,2-cyclic phosphate 5-phosphate + H2O <=> D-Ribose 1,5-bisphosphate (R10205, EC 3.1.4.55). Catalysed by phosphoribosyl 1,2-cyclic phosphate phosphodiesterase: RZ517_13310.
* Pyruvate <=> (R)-Lactate. (R)-Lactate + 2 Ferricytochrome c <=> Pyruvate + 2 Ferrocytochrome c + 2 H+ (R00197, EC 1.1.2.4). Catalysed by D-lactate dehydrogenase (cytochrome): RZ517_12355.
* Pyruvate <=> (R)-Lactate. (R)-Lactate + NAD+ <=> Pyruvate + NADH + H+ (R00704, EC 1.1.1.28). Catalysed by D-lactate dehydrogenase (quinone): dld (RZ517_07760).
* Pyruvate <=> L-Cysteine. L-Cysteine + H2O <=> Hydrogen sulfide + Pyruvate + Ammonia (R00782, EC 4.4.1.13). Catalysed by cysteine-S-conjugate beta-lyase: RZ517_04645.
* L-Cystine <=> Thiocysteine. L-Cystine + H2O <=> Pyruvate + Ammonia + Thiocysteine (R02408, EC 4.4.1.13). Catalysed by cysteine-S-conjugate beta-lyase: RZ517_04645.
* L-Cysteate <=> 3-Sulfopyruvate. L-Cysteate + 2-Oxoglutarate <=> 3-Sulfopyruvate + L-Glutamate (R02433, EC 2.6.1.1). Catalysed by aspartate aminotransferase: RZ517_12870.
* L-Cysteate <=> Pyruvate. L-Cysteate + H2O <=> Pyruvate + HSO3- + Ammonia (R07634, EC 4.4.1.25). Catalysed by L-cysteate sulfo-lyase: RZ517_01775, RZ517_05700.
* Pyruvate <=> D-Alanine. D-Alanine + 2-Oxoglutarate <=> Pyruvate + D-Glutamate (R01148, EC 2.6.1.21). Catalysed by D-alanine transaminase: RZ517_03065.
* D-Alanine <=> D-Alanyl-D-alanine. ATP + 2 D-Alanine <=> ADP + Orthophosphate + D-Alanyl-D-alanine (R01150, EC 6.3.2.4). Catalysed by D-alanine-D-alanine ligase: RZ517_12405.
* Pyruvate <=> D-Alanine. D-Amino acid + Pyruvate <=> 2-Oxo acid + D-Alanine (R01344, EC 2.6.1.21). Catalysed by D-alanine transaminase: RZ517_03065.
* Pyruvate <=> Mercaptopyruvate. Mercaptopyruvate + Thioredoxin <=> Hydrogen sulfide + Pyruvate + Thioredoxin disulfide (R03105, EC 2.8.1.2). Catalysed by thiosulfate/3-mercaptopyruvate sulfurtransferase: sseA (RZ517_01630).
* 3-Sulfinylpyruvate <=> 3-Sulfino-L-alanine. 3-Sulfino-L-alanine + 2-Oxoglutarate <=> 3-Sulfinylpyruvate + L-Glutamate (R02619, EC 2.6.1.1). Catalysed by aspartate aminotransferase: RZ517_12870.
* L-Cysteine + [Enzyme]-cysteine <=> [Enzyme]-S-sulfanylcysteine. [Enzyme]-cysteine + L-Cysteine <=> [Enzyme]-S-sulfanylcysteine + L-Alanine (R07460, EC 2.8.1.7). Catalysed by cysteine desulfurase: RZ517_10550.
* Taurine <=> Sulfoacetaldehyde. Taurine + 2-Oxoglutarate <=> Sulfoacetaldehyde + L-Glutamate (R01684, EC 2.6.1.55). Catalysed by taurine---2-oxoglutarate transaminase: RZ517_08185.
* Sulfoacetaldehyde <=> Acetyl phosphate. Sulfoacetaldehyde + Orthophosphate <=> Acetyl phosphate + Sulfite (R05651, EC 2.3.3.15). Catalysed by sulfoacetaldehyde acetyltransferase: xsc (RZ517_00070).
* Taurine <=> Sulfoacetaldehyde. Taurine + Pyruvate <=> Sulfoacetaldehyde + L-Alanine (R05652, EC 2.6.1.77). Catalysed by taurine-pyruvate aminotransferase: RZ517_17760.
* Pyruvate <=> (R)-Lactate. (R)-Lactate + Quinone <=> Pyruvate + Hydroquinone (R11591, EC 1.1.5.12). Catalysed by D-lactate dehydrogenase (quinone): dld.
* Mercaptopyruvate <=> L-Cysteine. L-Cysteine + 2-Oxoglutarate <=> Mercaptopyruvate + Glutamate (R00896, EC 2.6.1.1). Catalysed by aspartate aminotransferase: RZ517_12870.
* Phosphoenolpyruvate <=> Pyruvate. Nucleoside triphosphate + Pyruvate <=> NDP + Phosphoenolpyruvate (R02320, EC 2.7.1.40). Catalysed by pyruvate kinase: pyk.
* Glycine + Glyoxylate <=> D-erythro-3-Hydroxyaspartate. D-erythro-3-Hydroxyaspartate <=> Glycine + Glyoxylate (R09718, EC 4.1.3.41). Catalysed by 3-hydroxy-D-aspartate aldolase: bhcC (RZ517_05565).
* D-erythro-3-Hydroxyaspartate <=> Iminoaspartate. D-erythro-3-Hydroxyaspartate <=> Iminoaspartate + H2O (R13464, EC 4.2.1.184). Catalysed by (3S)-3-hydroxy-D-aspartate dehydratase: bhcB (RZ517_05570).
* Glyoxylate <=> Glycolate. Glycolate + NAD+ <=> Glyoxylate + NADH + H+ (R00717, EC 1.1.1.26). Catalysed by glyoxylate reductase: RZ517_05895.
* 2-Oxoglutarate <=> Succinyl-CoA. 2-Oxoglutarate + CoA + NAD+ <=> Succinyl-CoA + CO2 + NADH + H+ (R08549, EC 1.2.1.105). Catalysed by 2-oxoglutarate dehydrogenase E1 component: RZ517_01875; dihydrolipoyl dehydrogenase: lpdA; 2-oxoglutarate dehydrogenase E2 component (dihydrolipoamide succinyltransferase): odhB.
* D-Glutamate <=> D-Glutamine. D-Glutamine + H2O <=> D-Glutamate + Ammonia (R01579, EC 3.5.1.2). Catalysed by phosphoribosylformylglycinamidine synthase subunit PurQ / glutaminase: purQ.
* Long-chain acyl-[acyl-carrier protein] <=> 5'-Methylthioadenosine. Acyl-[acyl-carrier protein] + S-Adenosyl-L-methionine <=> Acyl-carrier protein + 5'-Methylthioadenosine + N-Acyl-L-homoserine lactone (R08940, EC 2.3.1.184). Catalysed by acyl homoserine lactone synthase: RZ517_17425.
* Succinate semialdehyde <=> 2,4-Dihydroxyhept-2-enedioate. Succinate semialdehyde + Pyruvate <=> 2,4-Dihydroxyhept-2-enedioate (R01647, EC 4.1.2.52). Catalysed by 4-hydroxy-2-oxoheptanedioate aldolase: RZ517_02735.
* 2-Hydroxy-6-oxoocta-2,4,7-trienoate <=> 3-Vinylcatechol. 3-Vinylcatechol + Oxygen <=> 2-Hydroxy-6-oxoocta-2,4,7-trienoate (R05404, EC 1.13.11.2). Catalysed by catechol 2,3-dioxygenase: RZ517_17140.
* 2-Methylpropanoyl-CoA <=> 2-Methylprop-2-enoyl-CoA. 2-Methylpropanoyl-CoA + Acceptor <=> 2-Methylprop-2-enoyl-CoA + Reduced acceptor (R02661, EC 1.3.8.7). Catalysed by acyl-CoA dehydrogenase: RZ517_04995, RZ517_05360, RZ517_07280.

The pathway described above: Metabolic pathways - Roseovarius phycicola
KEGG pathway rphc01100
